One subsystem of Model Exported from COBRA Toolbox (emilpaulitz/PCM), a genome-scale metabolic model of Arabidopsis thaliana: 5 reactions and 10 genes.

reaction | equation | compartment | EC | gene rule | PMID
CBP synthase | H2O, water + 2 Adenosine 5-triphosphate + Glutamine + Bicarbonate => 2 Adenosine 5-diphosphate + Orthophosphate + Glutamate + 2 H+, proton + Carbamoyl phosphate | chloroplast | 6.3.5.5 | lcl_NC_003070.9_prot_NP_564338.1_5413 and (lcl_NC_003074.8_prot_NP_001078218.1_5213 or lcl_NC_003074.8_prot_NP_566824.1_5214) | -
(S)-dihydroorotate amidohydrolase | H2O, water + (S)-Dihydroorotate <=> 2 H+, proton + N-Carbamoyl-L-aspartate | chloroplast | 3.5.2.3 | lcl_NC_003075.7_prot_NP_001327985.1_4036 or lcl_NC_003075.7_prot_NP_194024.1_4037 | -
orotidine-5'-phosphate:diphosphate phospho-alpha-D-ribosyl-transferase | Diphosphate, Pyrophosphate + Orotidine 5'-phosphate <=> 2 H+, proton + 5-Phosphoribosyl 1-pyrophosphate + Orotate | chloroplast | 2.4.2.10 | Potri.003G198500 or Potri.001G026300 | -
carbamoyl-phosphate:L-aspartate carbamoyltransferase | Aspartate + Carbamoyl phosphate => Orthophosphate + H+, proton + N-Carbamoyl-L-aspartate | chloroplast | 2.1.3.2 | PYRB or lcl_NC_003074.8_prot_NP_001326915.1_3832 or lcl_NC_003074.8_prot_NP_188668.1_3833 | -
orotidine-5'-phosphate carboxy-lyase (UMP-forming) | Orotidine 5'-phosphate => CO2, carbon dioxide + 2 H+, proton + Uridine 5-phosphate | chloroplast | 4.1.1.23 | Potri.003G198500 or Potri.001G026300 | -

Subsystem: MetaCyc:UMP biosynthesis I